One subsystem of AGORA2 Enterococcus faecium HF50215, a genome-scale metabolic model of Enterococcus faecium HF50215, version 2.01: 8 reactions and 4 genes.

- Arabinotriose + 2 H2O => 3 L-arabinose in the extracellular space. arabinotriose arabinosidase (EC 3.2.1.55), encoded by SSG_RS13840 or SSG_RS13865. MetaNetX MNXR80461.
- 2 H2O + Kestose (2 fru, 1 glc inulin-type fructo-oligosaccharide) => 2 D-Fructose + D-glucose in the extracellular space. Beta-2-1 fructan degradation, extracellular (EC 3.2.1.65), no gene assigned.
- 4 H2O + Kestopentaose (4 fru, 1 glc inulin-type fructo-oligosaccharide) => 4 D-Fructose + D-glucose in the extracellular space. Beta-2-1 fructan degradation, extracellular (EC 3.2.1.65), no gene assigned.
- 3 H2O + Kestotetraose (3 fru, 1 glc inulin-type fructo-oligosaccharide) => 3 D-Fructose + D-glucose in the extracellular space. Beta-2-1 fructan degradation, extracellular (EC 3.2.1.65), no gene assigned.
- H2O + Stachyose <=> D-Galactose + Raffinose in the cytosol. a-galactosidase (stachyose) (EC 3.2.1.22), encoded by SSG_RS08940. MetaNetX MNXR35877.
- H2O + Raffinose => D-Galactose + Sucrose in the cytosol. Raffinose galactohydrolase (EC 3.2.1.22), encoded by SSG_RS08940. MetaNetX MNXR32322.
- H2O + Raffinose => D-Fructose + Melibiose in the cytosol. raffinose hydrolyzing enzyme (EC 3.2.1.26), encoded by SSG_RS04795. MetaNetX MNXR84097.
- H2O + Melibiose => D-Galactose + D-glucose in the cytosol. a-galactosidase (melibiose) (EC 3.2.1.22), encoded by SSG_RS08940. MetaNetX MNXR93706.

Subsystem: Plant polysaccharide degradation